Caprolactam degradation in Escherichia coli str. K-12 substr. MG1655
Subsystem of results_no_weight_file (opencobra/cobratoolbox), a genome-scale metabolic model of Escherichia coli str. K-12 substr. MG1655. It holds 60 reactions.
The model file names no subsystems; reactions are grouped by the subsystem or pathway that their identifiers have in BiGG, VMH, KEGG or MetaCyc, so a group may be only a fragment of its pathway.

1. Cyclohexylsulfamate sulfohydrolase
   H2O + Cylamic acid <-> so4 + Cyclohexanamine  (cytosol)

2. Cyclohexylamine:oxygen oxidoreductase (deaminating)
   H2O + O2 + Cyclohexanamine <-> h2o2 + NH3 + Cyclohexanone  (cytosol)

3. cyclohexanol:NAD+ oxidoreductase
   H+ + NADH + Cyclohexanone <-> NAD+ + Hexalin  (cytosol)

4. rxn04754
   H+ + NADH + O2 + Cyclohexane <-> H2O + NAD+ + Hexalin  (cytosol)

5. Cyclohexanone,NADPH:oxygen oxidoreductase (6-hydroxylating
   H+ + NADPH + O2 + Cyclohexanone <-> H2O + NADP+ + 2-Oxepanone  (cytosol)

6. epsilon-Caprolactone lactonohydrolase
   H2O + 2-Oxepanone <-> 6-Hydroxyhexanoate  (cytosol)

7. 6-Hydroxyhexanoate:NADP+ oxidoreductase
   NADP+ + 6-Hydroxyhexanoate <-> H+ + NADPH + 6-Oxohexanoate  (cytosol)

8. 6-Oxohexanoate:NADP oxidoreductase
   H2O + NADP+ + 6-Oxohexanoate <-> H+ + NADPH + Adipate  (cytosol)

9. dicarboxylate acyl coa transferase (c6:0)
   ATP C10H12N5O13P3 + CoA + Adipate <-> AMP C10H12N5O7P + Diphosphate + Adipyl-CoA  (cytosol)

10. dicarboxylate acyl-coa dehydrogenase (c6:0)
   FAD + Adipyl-CoA <-> FADH2 + 2,3-dehydroadipyl-CoA  (cytosol)

11. rxn03456
   6-Oxohexanoate <-> H2O + Cyclohexan-1,2-dione  (cytosol)

12. trans-Cyclohexane-1,2-diol:NAD+ 1-oxidoreductase
   NAD+ + 2-Hydroxycyclohexan-1-one <-> H+ + NADH + Cyclohexan-1,2-dione  (cytosol)

13. 6-Hydroxyhexanoate:NAD oxidoreductase
   NAD+ + 6-Hydroxyhexanoate <-> H+ + NADH + 6-Oxohexanoate  (cytosol)

14. rxn03797
   akg + Epsilcapramine <-> glu-L + 6-Oxohexanoate  (cytosol)

15. rxn04749
   H2O + N-Cyclohexylformamide <-> for + Cyclohexanamine  (cytosol)

16. trans-cyclohexane-1,2-diol:NAD+ 1-oxidoreductase
   NAD+ + trans-1,2-Cyclohexanediol <-> H+ + NADH + 2-Hydroxycyclohexan-1-one  (cytosol)

17. rxn04471
   NAD+ + cis-Cyclohexane-1,2-diol <-> NADH + 2-Hydroxycyclohexan-1-one  (cytosol)

18. rxn04472
   H+ + NADPH + O2 + 2-Hydroxycyclohexan-1-one <-> H2O + NADP+ + 1-Oxa-2-oxo-3-hydroxycycloheptane  (cytosol)

19. 2-Hydroxy-cyclohexan-1-one amidohydrolase
   H2O + epsilon-Caprolactam <-> Epsilcapramine  (cytosol)

20. N-cyclohexylformamide hydro-lyase
   N-Cyclohexylformamide <-> H2O + Cyclohexyl isocyanide  (cytosol)

21. Cyclohexylsulfamate sulfohydrolase
   H2O + Cylamic acid <-> so4 + Cyclohexanamine  (extracellular space)

22. Cyclohexylamine:oxygen oxidoreductase (deaminating)
   H2O + O2 + Cyclohexanamine <-> h2o2 + NH3 + Cyclohexanone  (extracellular space)

23. cyclohexanol:NAD+ oxidoreductase
   H+ + NADH + Cyclohexanone <-> NAD+ + Hexalin  (extracellular space)

24. rxn04754
   H+ + O2 + NADH + Cyclohexane <-> H2O + NAD+ + Hexalin  (extracellular space)

25. Cyclohexanone,NADPH:oxygen oxidoreductase (6-hydroxylating
   H+ + O2 + NADPH + Cyclohexanone <-> H2O + NADP+ + 2-Oxepanone  (extracellular space)

26. epsilon-Caprolactone lactonohydrolase
   H2O + 2-Oxepanone <-> 6-Hydroxyhexanoate  (extracellular space)

27. 6-Hydroxyhexanoate:NADP+ oxidoreductase
   NADP+ + 6-Hydroxyhexanoate <-> H+ + NADPH + 6-Oxohexanoate  (extracellular space)

28. 6-Oxohexanoate:NADP oxidoreductase
   H2O + NADP+ + 6-Oxohexanoate <-> H+ + NADPH + Adipate  (extracellular space)

29. dicarboxylate acyl coa transferase (c6:0)
   ATP C10H12N5O13P3 + CoA + Adipate <-> AMP C10H12N5O7P + Diphosphate + Adipyl-CoA  (extracellular space)

30. dicarboxylate acyl-coa dehydrogenase (c6:0)
   FAD + Adipyl-CoA <-> FADH2 + 2,3-dehydroadipyl-CoA  (extracellular space)

31. rxn03456
   6-Oxohexanoate <-> H2O + Cyclohexan-1,2-dione  (extracellular space)

32. trans-Cyclohexane-1,2-diol:NAD+ 1-oxidoreductase
   NAD+ + 2-Hydroxycyclohexan-1-one <-> H+ + NADH + Cyclohexan-1,2-dione  (extracellular space)

33. 6-Hydroxyhexanoate:NAD oxidoreductase
   NAD+ + 6-Hydroxyhexanoate <-> H+ + NADH + 6-Oxohexanoate  (extracellular space)

34. rxn03797
   akg + Epsilcapramine <-> glu-L + 6-Oxohexanoate  (extracellular space)

35. rxn04749
   H2O + N-Cyclohexylformamide <-> for + Cyclohexanamine  (extracellular space)

36. trans-cyclohexane-1,2-diol:NAD+ 1-oxidoreductase
   NAD+ + trans-1,2-Cyclohexanediol <-> H+ + NADH + 2-Hydroxycyclohexan-1-one  (extracellular space)

37. rxn04471
   NAD+ + cis-Cyclohexane-1,2-diol <-> NADH + 2-Hydroxycyclohexan-1-one  (extracellular space)

38. rxn04472
   H+ + O2 + NADPH + 2-Hydroxycyclohexan-1-one <-> H2O + NADP+ + 1-Oxa-2-oxo-3-hydroxycycloheptane  (extracellular space)

39. 2-Hydroxy-cyclohexan-1-one amidohydrolase
   H2O + epsilon-Caprolactam <-> Epsilcapramine  (extracellular space)

40. N-cyclohexylformamide hydro-lyase
   N-Cyclohexylformamide <-> H2O + Cyclohexyl isocyanide  (extracellular space)

41. Cyclohexylsulfamate sulfohydrolase
   H2O + Cylamic acid <-> so4 + Cyclohexanamine  (periplasm)

42. Cyclohexylamine:oxygen oxidoreductase (deaminating)
   H2O + O2 + Cyclohexanamine <-> h2o2 + NH3 + Cyclohexanone  (periplasm)

43. cyclohexanol:NAD+ oxidoreductase
   H+ + NADH + Cyclohexanone <-> NAD+ + Hexalin  (periplasm)

44. rxn04754
   H+ + O2 + NADH + Cyclohexane <-> H2O + NAD+ + Hexalin  (periplasm)

45. Cyclohexanone,NADPH:oxygen oxidoreductase (6-hydroxylating
   H+ + O2 + NADPH + Cyclohexanone <-> H2O + NADP+ + 2-Oxepanone  (periplasm)

46. epsilon-Caprolactone lactonohydrolase
   H2O + 2-Oxepanone <-> 6-Hydroxyhexanoate  (periplasm)

47. 6-Hydroxyhexanoate:NADP+ oxidoreductase
   NADP+ + 6-Hydroxyhexanoate <-> H+ + NADPH + 6-Oxohexanoate  (periplasm)

48. 6-Oxohexanoate:NADP oxidoreductase
   H2O + NADP+ + 6-Oxohexanoate <-> H+ + NADPH + Adipate  (periplasm)

49. dicarboxylate acyl coa transferase (c6:0)
   ATP C10H12N5O13P3 + CoA + Adipate <-> AMP C10H12N5O7P + Diphosphate + Adipyl-CoA  (periplasm)

50. dicarboxylate acyl-coa dehydrogenase (c6:0)
   FAD + Adipyl-CoA <-> FADH2 + 2,3-dehydroadipyl-CoA  (periplasm)

51. rxn03456
   6-Oxohexanoate <-> H2O + Cyclohexan-1,2-dione  (periplasm)

52. trans-Cyclohexane-1,2-diol:NAD+ 1-oxidoreductase
   NAD+ + 2-Hydroxycyclohexan-1-one <-> H+ + NADH + Cyclohexan-1,2-dione  (periplasm)

53. 6-Hydroxyhexanoate:NAD oxidoreductase
   NAD+ + 6-Hydroxyhexanoate <-> H+ + NADH + 6-Oxohexanoate  (periplasm)

54. rxn03797
   akg + Epsilcapramine <-> glu-L + 6-Oxohexanoate  (periplasm)

55. rxn04749
   H2O + N-Cyclohexylformamide <-> for + Cyclohexanamine  (periplasm)

56. trans-cyclohexane-1,2-diol:NAD+ 1-oxidoreductase
   NAD+ + trans-1,2-Cyclohexanediol <-> H+ + NADH + 2-Hydroxycyclohexan-1-one  (periplasm)

57. rxn04471
   NAD+ + cis-Cyclohexane-1,2-diol <-> NADH + 2-Hydroxycyclohexan-1-one  (periplasm)

58. rxn04472
   H+ + O2 + NADPH + 2-Hydroxycyclohexan-1-one <-> H2O + NADP+ + 1-Oxa-2-oxo-3-hydroxycycloheptane  (periplasm)

59. 2-Hydroxy-cyclohexan-1-one amidohydrolase
   H2O + epsilon-Caprolactam <-> Epsilcapramine  (periplasm)

60. N-cyclohexylformamide hydro-lyase
   N-Cyclohexylformamide <-> H2O + Cyclohexyl isocyanide  (periplasm)